Pathway: RNA degradation - Arthrobacter sp. ZXY-2
KEGG pathway arx03018
Organism: Arthrobacter sp. ZXY-2 (Prokaryotes > Bacteria > Actinomycetota > Arthrobacter)
Projected from a reference pathway through KEGG orthologs, so not all of it need apply to this organism.
Class: Genetic Information Processing > Folding, sorting and degradation

The correct processing, quality control and turnover of cellular RNA molecules are critical to many aspects in the expression of genetic information. In eukaryotes, two major pathways of mRNA decay exist and both pathways are initiated by poly(A) shortening of the mRNA. In the 5' to 3' pathway, this is followed by decapping which then permits the 5' to 3' exonucleolytic degradation of transcripts. In the 3' to 5' pathway, the exosome, a large multisubunit complex, plays a key role. The exosome exists in archaeal cells, too. In bacteria, endoribonuclease E, a key enzyme involved in RNA decay and processing, organizes a protein complex called degradosome. RNase E or R interacts with the phosphate-dependent exoribonuclease polynucleotide phosphorylase, DEAD-box helicases, and additional factors in the RNA-degrading complex.

Genes
* rne (ARZXY2_1602): Ribonuclease E [K08300; EC 3.1.26.12]
* eno (ARZXY2_2751): enolase [K01689; EC 4.2.1.11]
* ARZXY2_4352: hypothetical protein [K01689; EC 4.2.1.11]
* pnp (ARZXY2_2411): polynucleotide phosphorylase [K00962; EC 2.7.7.8]
* deaD (ARZXY2_656): cold-shock protein [K05592; EC 5.6.2.7]
* recQ (ARZXY2_3094): ATP-dependent DNA helicase RecQ [K03654; EC 5.6.2.4]
* recQ (ARZXY2_3169): ATP-dependent DNA helicase RecQ [K03654; EC 5.6.2.4]
* rho (ARZXY2_1081): transcription termination factor Rho [K03628]
* rnj (ARZXY2_2394): ribonuclease [K12574; EC 3.1.-.-]
* dnaK (ARZXY2_147): molecular chaperone DnaK [K04043]
* groEL (ARZXY2_806): molecular chaperone GroEL [K04077; EC 5.6.1.7]
* groEL (ARZXY2_3009): molecular chaperone GroEL [K04077; EC 5.6.1.7]
* ppk (ARZXY2_687): polyphosphate kinase [K00937; EC 2.7.4.1]
* pcnB (ARZXY2_3914): RNA nucleotidyltransferase [K00970; EC 2.7.7.19]
